Pathway: Biosynthesis of nucleotide sugars - Providencia heimbachae
KEGG pathway phei01250
Organism: Providencia heimbachae (Prokaryotes > Bacteria > Enterobacteria > Providencia)
The steps and any description are KEGG's general ones. This genome's genes are matched to them by orthology.
Class: Pathway map

UDP-MurNAc biosynthesis, Fru-6P => UDP-MurNAc (module M00995, complete in this genome)
(1) D-Fructose 6-phosphate => D-Glucosamine 6-phosphate. L-Glutamine + D-Fructose 6-phosphate <=> L-Glutamate + D-Glucosamine 6-phosphate (R00768, EC 2.6.1.16). Catalysed by glutamine---fructose-6-phosphate transaminase (isomerizing): glmS (NCTC12003_00051).
(2) D-Glucosamine 6-phosphate => alpha-D-Glucosamine 1-phosphate. alpha-D-Glucosamine 1-phosphate <=> D-Glucosamine 6-phosphate (R02060, EC 5.4.2.10). Catalysed by phosphoglucosamine mutase: glmM (NCTC12003_03627).
(3) alpha-D-Glucosamine 1-phosphate => N-Acetyl-alpha-D-glucosamine 1-phosphate. Acetyl-CoA + alpha-D-Glucosamine 1-phosphate <=> CoA + N-Acetyl-alpha-D-glucosamine 1-phosphate (R05332, EC 2.3.1.157). Catalysed by bifunctional UDP-N-acetylglucosamine pyrophosphorylase / glucosamine-1-phosphate N-acetyltransferase: glmU (NCTC12003_00052).
(4) N-Acetyl-alpha-D-glucosamine 1-phosphate => UDP-N-acetyl-alpha-D-glucosamine. UTP + N-Acetyl-alpha-D-glucosamine 1-phosphate <=> Diphosphate + UDP-N-acetyl-alpha-D-glucosamine (R00416, EC 2.7.7.23). Catalysed by bifunctional UDP-N-acetylglucosamine pyrophosphorylase / glucosamine-1-phosphate N-acetyltransferase: glmU.
(5) UDP-N-acetyl-alpha-D-glucosamine => UDP-N-acetyl-3-(1-carboxyvinyl)-D-glucosamine. Phosphoenolpyruvate + UDP-N-acetyl-alpha-D-glucosamine <=> UDP-N-acetyl-3-(1-carboxyvinyl)-D-glucosamine + Orthophosphate (R00660, EC 2.5.1.7). Catalysed by UDP-N-acetylglucosamine 1-carboxyvinyltransferase: murA (NCTC12003_03226).
(6) UDP-N-acetyl-3-(1-carboxyvinyl)-D-glucosamine => UDP-N-acetylmuramate. UDP-N-acetylmuramate + NAD+ <=> UDP-N-acetyl-3-(1-carboxyvinyl)-D-glucosamine + NADH + H+ (R03191, EC 1.3.1.98). Catalysed by UDP-N-acetylmuramate dehydrogenase: murB (NCTC12003_03812). Alternatively: UDP-N-acetylmuramate + NADP+ <=> UDP-N-acetyl-3-(1-carboxyvinyl)-D-glucosamine + NADPH + H+ (R03192, EC 1.3.1.98). Catalysed by UDP-N-acetylmuramate dehydrogenase: murB.

ADP-LDmanHep biosynthesis, sedoheptulose-7P => ADP-LDmanHep (module M00064, complete in this genome)
(1) Sedoheptulose 7-phosphate <=> D-glycero-beta-D-manno-Heptose 7-phosphate (R05645, EC 5.3.1.28). Catalysed by D-sedoheptulose 7-phosphate isomerase: gmhA (NCTC12003_00877).
(2) D-glycero-beta-D-manno-Heptose 7-phosphate => D-glycero-beta-D-manno-Heptose 1,7-bisphosphate. ATP + D-glycero-beta-D-manno-Heptose 7-phosphate <=> ADP + D-glycero-beta-D-manno-Heptose 1,7-bisphosphate (R05646, EC 2.7.1.167). Catalysed by D-beta-D-heptose 7-phosphate kinase / D-beta-D-heptose 1-phosphate adenosyltransferase: hldE (NCTC12003_03127).
(3) D-glycero-beta-D-manno-Heptose 1,7-bisphosphate => D-glycero-beta-D-manno-Heptose 1-phosphate. D-glycero-beta-D-manno-Heptose 1,7-bisphosphate + H2O <=> D-glycero-beta-D-manno-Heptose 1-phosphate + Orthophosphate (R05647, EC 3.1.3.82). Catalysed by D-glycero-D-manno-heptose 1,7-bisphosphate phosphatase: gmhB (NCTC12003_03024).
(4) D-glycero-beta-D-manno-Heptose 1-phosphate => ADP-D-glycero-beta-D-manno-heptose. ATP + D-glycero-beta-D-manno-Heptose 1-phosphate <=> Diphosphate + ADP-D-glycero-beta-D-manno-heptose (R05644, EC 2.7.7.70). Catalysed by D-beta-D-heptose 7-phosphate kinase / D-beta-D-heptose 1-phosphate adenosyltransferase: hldE.
(5) ADP-D-glycero-beta-D-manno-heptose <=> ADP-L-glycero-beta-D-manno-heptose (R05176, EC 5.1.3.20). Catalysed by ADP-L-glycero-D-manno-heptose 6-epimerase: hldD (NCTC12003_03903).

CMP-KDO biosynthesis, ribulose-5P => CMP-KDO (module M00063, complete in this genome)
(1) D-Ribulose 5-phosphate => D-Arabinose 5-phosphate. D-Arabinose 5-phosphate <=> D-Ribulose 5-phosphate (R01530, EC 5.3.1.13). Catalysed by arabinose-5-phosphate isomerase: kdsD (NCTC12003_03233), kpsF (NCTC12003_03890).
(2) D-Arabinose 5-phosphate => 3-Deoxy-D-manno-octulosonate 8-phosphate. 3-Deoxy-D-manno-octulosonate 8-phosphate + Orthophosphate <=> Phosphoenolpyruvate + D-Arabinose 5-phosphate + H2O (R03254, EC 2.5.1.55). Catalysed by 2-dehydro-3-deoxyphosphooctonate aldolase (KDO 8-P synthase): kdsA_1 (NCTC12003_02212), kdsA_2 (NCTC12003_03888).
(3) 3-Deoxy-D-manno-octulosonate 8-phosphate => 3-Deoxy-D-manno-octulosonate. 3-Deoxy-D-manno-octulosonate 8-phosphate + H2O <=> 3-Deoxy-D-manno-octulosonate + Orthophosphate (R03350, EC 3.1.3.45). Catalysed by 3-deoxy-D-manno-octulosonate 8-phosphate phosphatase (KDO 8-P phosphatase): kdsC (NCTC12003_03234).
(4) 3-Deoxy-D-manno-octulosonate => CMP-3-deoxy-D-manno-octulosonate. CTP + 3-Deoxy-D-manno-octulosonate <=> Diphosphate + CMP-3-deoxy-D-manno-octulosonate (R03351, EC 2.7.7.38). Catalysed by 3-deoxy-manno-octulosonate cytidylyltransferase (CMP-KDO synthetase): kdsB_1 (NCTC12003_02746), kdsB_2 (NCTC12003_03889).

Und-P-alpha-L-Ara4N biosynthesis, UDP-Glc => UDP-L-Ara4FN => Und-P-alpha-L-Ara4N (module M00761, complete in this genome)
(1) UDP-glucose => UDP-glucuronate. UDP-glucose + H2O + 2 NAD+ <=> UDP-glucuronate + 2 NADH + 2 H+ (R00286, EC 1.1.1.22). Catalysed by UDPglucose 6-dehydrogenase: ugd (NCTC12003_03935).
(2) UDP-glucuronate => UDP-L-Ara4O. UDP-glucuronate + NAD+ <=> UDP-L-Ara4O + CO2 + NADH + H+ (R07658, EC 1.1.1.305). Catalysed by UDP-4-amino-4-deoxy-L-arabinose formyltransferase / UDP-glucuronic acid dehydrogenase (UDP-4-keto-hexauronic acid decarboxylating): arnA (NCTC12003_02332).
(3) UDP-L-Ara4O => UDP-L-Ara4N. UDP-L-Ara4O + L-Glutamate <=> UDP-L-Ara4N + 2-Oxoglutarate (R07659, EC 2.6.1.87). Catalysed by UDP-4-amino-4-deoxy-L-arabinose-oxoglutarate aminotransferase: arnB_1 (NCTC12003_02334).
(4) UDP-L-Ara4N => UDP-L-Ara4FN. 10-Formyltetrahydrofolate + UDP-L-Ara4N <=> Tetrahydrofolate + UDP-L-Ara4FN (R07660, EC 2.1.2.13). Catalysed by UDP-4-amino-4-deoxy-L-arabinose formyltransferase / UDP-glucuronic acid dehydrogenase (UDP-4-keto-hexauronic acid decarboxylating): arnA.
(5) UDP-L-Ara4FN => Undecaprenyl phosphate alpha-L-Ara4FN. UDP-L-Ara4FN + di-trans,poly-cis-Undecaprenyl phosphate <=> Undecaprenyl phosphate alpha-L-Ara4FN + UDP (R07661, EC 2.4.2.53). Catalysed by undecaprenyl-phosphate 4-deoxy-4-formamido-L-arabinose transferase: arnC (NCTC12003_02333).
(6) Undecaprenyl phosphate alpha-L-Ara4FN => Undecaprenyl phosphate alpha-L-Ara4N. Undecaprenyl phosphate alpha-L-Ara4FN + H2O <=> Undecaprenyl phosphate alpha-L-Ara4N + Formate (R07662, EC 3.5.1.-). Catalysed by undecaprenyl phosphate-alpha-L-ara4FN deformylase: arnD (NCTC12003_02331).

dTDP-D-Fuc4NAc biosynthesis, Glc-1P => dTDP-D-Fuc4NAc (module M01025, complete in this genome)
(1) D-Glucose 1-phosphate => dTDP-glucose. dTTP + D-Glucose 1-phosphate <=> Diphosphate + dTDP-glucose (R02328, EC 2.7.7.24). Catalysed by glucose-1-phosphate thymidylyltransferase: rmlA2_1 (NCTC12003_03354), rmlA2_2 (NCTC12003_03734).
(2) dTDP-glucose => dTDP-4-oxo-6-deoxy-D-glucose. dTDP-glucose <=> dTDP-4-oxo-6-deoxy-D-glucose + H2O (R06513, EC 4.2.1.46). Catalysed by dTDP-glucose 4,6-dehydratase: rffG_1 (NCTC12003_03355), rffG_2 (NCTC12003_03735).
(3) dTDP-4-oxo-6-deoxy-D-glucose => dTDP-4-amino-4,6-dideoxy-D-galactose. dTDP-4-amino-4,6-dideoxy-D-galactose + 2-Oxoglutarate <=> dTDP-4-oxo-6-deoxy-D-glucose + L-Glutamate (R04438, EC 2.6.1.59). Catalysed by dTDP-4-amino-4,6-dideoxygalactose transaminase: arnB_3 (NCTC12003_03732).
(4) dTDP-4-amino-4,6-dideoxy-D-galactose => dTDP-4-acetamido-4,6-dideoxy-alpha-D-galactose. Acetyl-CoA + dTDP-4-amino-4,6-dideoxy-D-galactose <=> CoA + dTDP-4-acetamido-4,6-dideoxy-alpha-D-galactose (R10142, EC 2.3.1.210). Catalysed by dTDP-4-amino-4,6-dideoxy-D-galactose acyltransferase: NCTC12003_03733.

UDP-Gal biosynthesis, Gal => UDP-Gal (module M00554, complete in this genome)
(1) alpha-D-Galactose => alpha-D-Galactose 1-phosphate. ATP + alpha-D-Galactose <=> ADP + alpha-D-Galactose 1-phosphate (R01092, EC 2.7.1.6). Catalysed by galactokinase: galK (NCTC12003_01316).
(2) alpha-D-Galactose 1-phosphate => UDP-alpha-D-galactose. UDP-glucose + alpha-D-Galactose 1-phosphate <=> D-Glucose 1-phosphate + UDP-alpha-D-galactose (R00955, EC 2.7.7.12). Catalysed by UDPglucose--hexose-1-phosphate uridylyltransferase: galT (NCTC12003_01315).

UDP-ManNAcA biosynthesis, UDP-GlcNAc => UDP-ManNAcA (module M01014, complete in this genome)
(1) UDP-N-acetyl-alpha-D-glucosamine <=> UDP-N-acetyl-D-mannosamine (R00420, EC 5.1.3.14). Catalysed by UDP-N-acetylglucosamine 2-epimerase (non-hydrolysing): wecB (NCTC12003_03737).
(2) UDP-N-acetyl-D-mannosamine => UDP-N-acetyl-D-mannosaminouronate. UDP-N-acetyl-D-mannosamine + 2 NAD+ + H2O <=> UDP-N-acetyl-D-mannosaminouronate + 2 NADH + 2 H+ (R03317, EC 1.1.1.336). Catalysed by UDP-N-acetyl-D-mannosaminuronic acid dehydrogenase: ywqF (NCTC12003_03736).

UDP-Glc biosynthesis, Glc => UDP-Glc (module M00549, partly present)
(1) alpha-D-Glucose => alpha-D-Glucose 6-phosphate. Reaction R01786 or R02189. No gene is listed for this step.
(2) alpha-D-Glucose 6-phosphate => D-Glucose 1-phosphate. D-Glucose 1-phosphate <=> alpha-D-Glucose 6-phosphate (R00959, EC 5.4.2.2). Catalysed by phosphoglucomutase: pgm (NCTC12003_02757).
(3) D-Glucose 1-phosphate => UDP-glucose. UTP + D-Glucose 1-phosphate <=> Diphosphate + UDP-glucose (R00289, EC 2.7.7.9). Catalysed by UTP--glucose-1-phosphate uridylyltransferase: galU (NCTC12003_01895).

GDP-DDmanHep biosynthesis, sedoheptulose-7P => GDP-DDmanHep (module M01028, partly present)
(1) Sedoheptulose 7-phosphate <=> D-glycero-alpha-D-manno-Heptose 7-phosphate (R09769, EC 5.3.1.28). Catalysed by D-sedoheptulose 7-phosphate isomerase: gmhA.
(2) D-glycero-alpha-D-manno-Heptose 7-phosphate => D-glycero-alpha-D-manno-Heptose 1,7-bisphosphate. Reaction R09770. No gene is listed for this step.
(3) D-glycero-alpha-D-manno-Heptose 1,7-bisphosphate => D-glycero-alpha-D-manno-Heptose 1-phosphate. D-glycero-alpha-D-manno-Heptose 1,7-bisphosphate + H2O <=> D-glycero-alpha-D-manno-Heptose 1-phosphate + Orthophosphate (R09771, EC 3.1.3.83). Catalysed by D-glycero-D-manno-heptose 1,7-bisphosphate phosphatase: gmhB.
(4) D-glycero-alpha-D-manno-Heptose 1-phosphate => GDP-D-glycero-alpha-D-manno-heptose. Reaction R09772. No gene is listed for this step.

Further reactions
* D-Fructose 6-phosphate <=> D-Mannose 6-phosphate. D-Mannose 6-phosphate <=> D-Fructose 6-phosphate (R00772, EC 5.3.1.8). Catalysed by mannose-6-phosphate isomerase: manA (NCTC12003_01959).
* 1,6-Anhydro-N-acetyl-beta-muramate => N-Acetylmuramic acid 6-phosphate. ATP + 1,6-Anhydro-N-acetyl-beta-muramate + H2O <=> ADP + N-Acetylmuramic acid 6-phosphate (R12755, EC 2.7.1.170). Catalysed by anhydro-N-acetylmuramic acid kinase: anmK (NCTC12003_02286).
* N-Acetyl-D-glucosamine => N-Acetyl-D-glucosamine 6-phosphate. ATP + N-Acetyl-D-glucosamine <=> ADP + N-Acetyl-D-glucosamine 6-phosphate (R01201, EC 2.7.1.59). Catalysed by N-acetylglucosamine kinase: nagK (NCTC12003_00012).
* UDP-glucuronate <=> UDP-D-galacturonate (R01385, EC 5.1.3.6). Catalysed by UDP-glucuronate 4-epimerase: galE_4 (NCTC12003_03936).
* UDP-glucose <=> UDP-alpha-D-galactose (R00291, EC 5.1.3.2). Catalysed by UDP-glucose 4-epimerase: galE_1 (NCTC12003_01314), galE_2 (NCTC12003_03340), galE_3 (NCTC12003_03891).
* D-Glucose 1-phosphate => ADP-glucose. ATP + D-Glucose 1-phosphate <=> Diphosphate + ADP-glucose (R00948, EC 2.7.7.27). Catalysed by glucose-1-phosphate adenylyltransferase: glgC (NCTC12003_03509).
* alpha-D-Glucose 6-phosphate <=> D-Fructose 6-phosphate (R13199, EC 5.3.1.9). Catalysed by glucose-6-phosphate isomerase: pgi (NCTC12003_00439).
* D-Fructose => D-Fructose 6-phosphate. ATP + D-Fructose <=> ADP + D-Fructose 6-phosphate (R00760, EC 2.7.1.4). Catalysed by fructokinase: mak (NCTC12003_00705), iolC_1 (NCTC12003_00996).

Modules complete in this genome
* CMP-KDO biosynthesis, ribulose-5P => CMP-KDO (M00063)
* ADP-LDmanHep biosynthesis, sedoheptulose-7P => ADP-LDmanHep (M00064)
* Und-P-alpha-L-Ara4N biosynthesis, UDP-Glc => UDP-L-Ara4FN => Und-P-alpha-L-Ara4N (M00761)
* UDP-Gal biosynthesis, Gal => UDP-Gal (M00554)
* UDP-GlcNAc biosynthesis, prokaryotes, Fru-6P => UDP-GlcNAc (M00909)
* UDP-MurNAc biosynthesis, Fru-6P => UDP-MurNAc (M00995)
* UDP-GlcA/GalA biosynthesis, UDP-Glc => UDP-GlcA => UDP-GalA (M00999)
* UDP-ManNAcA biosynthesis, UDP-GlcNAc => UDP-ManNAcA (M01014)
* dTDP-D-Fuc4NAc biosynthesis, Glc-1P => dTDP-D-Fuc4NAc (M01025)
